KBase model GCF_000009065.1: Fructose and mannose metabolism
Organism: Yersinia pestis CO92
7 reactions and 8 genes.
The model file names no subsystems; reactions are grouped by the subsystem or pathway that their identifiers have in BiGG, VMH, KEGG or MetaCyc, so a group may be only a fragment of its pathway.

reaction | equation | compartment | EC | gene rule | PMID
ATP:D-fructose-1-phosphate 6-phosphotransferase | ATP + D-fructose-1-phosphate <-> ADP + H+ + D-fructose-1,6-bisphosphate | cytosol | 2.7.1.56 | fruK [YPO1299] | -
D-Fructose 1-phosphate D-glyceraldehyde-3-phosphate-lyase | D-fructose-1-phosphate <-> Glycerone-phosphate + D-Glyceraldehyde | cytosol | 4.1.2.13 | fbaA [YPO0920] | -
L-Rhamnulose-1-phosphate lactaldehyde-lyase | L-Rhamnulose 1-phosphate <-> Glycerone-phosphate + L-Lactaldehyde | cytosol | 4.1.2.19 | rhaD [YPO0328] | -
L-Rhamnose ketol-isomerase | L-Rhamnose <-> L-Rhamnulose | cytosol | 5.3.1.14 | YPO_RS02655 [YPO0329] | -
ATP:L-rhamnulose 1-phosphotransferase | ATP + L-Rhamnulose <-> ADP + H+ + L-Rhamnulose 1-phosphate | cytosol | 2.7.1.5 | rhaB [YPO0330] | -
D-Mannose 6-phosphate 1,6-phosphomutase | D-mannose-6-phosphate <-> D-Mannose1-phosphate | cytosol | 5.4.2.8 | YPO_RS13395 [YPO2479] and cpsG [YPO3097] | -
GDP:D-mannose-1-phosphate guanylyltransferase | GDP + D-Mannose1-phosphate <-> Phosphate + GDP-mannose | cytosol | 2.7.7.22 | YPO_RS16455 [YPO3099] | -